A KEGG organism pathway
Organism: Zymomonas mobilis subsp. mobilis ATCC 29191 (Prokaryotes > Bacteria > Alphaproteobacteria > Zymomonas)
The steps and any description are KEGG's general ones. This genome's genes are matched to them by orthology.

## Genes
ZZ6_1254: protein-export membrane protein SecD [K03072]
ZZ6_1255: protein-export membrane protein SecF [K03074]
ZZ6_0560: preprotein translocase, SecE subunit [K03073]
ZZ6_0799: preprotein translocase, SecG subunit [K03075]
ZZ6_0728: preprotein translocase, SecY subunit [K03076]
ZZ6_1253: preprotein translocase, YajC subunit [K03210]
ZZ6_1488: Membrane protein oxaA [K03217]
ZZ6_0376: Protein translocase subunit secA [K03070; EC 7.4.2.8]
ZZ6_0248: signal recognition particle-docking protein FtsY [K03110]
ZZ6_1476: Protein-export protein secB [K03071]
ZZ6_0245: signal recognition particle protein [K03106; EC 3.6.5.4]
ZZ6_0114: Sec-independent protein translocase protein tatA/E-like protein [K03116]
ZZ6_0115: Sec-independent protein translocase protein tatB-like protein [K03117]
ZZ6_0116: Sec-independent protein translocase, TatC subunit [K03118]

Name of this pathway: Bacterial secretion system - Zymomonas mobilis subsp. mobilis ATCC 29191
KEGG pathway zmb03070
Class: Environmental Information Processing > Membrane transport
